One subsystem of blankName (kaist-sbml/BtaSBML2964), a genome-scale metabolic model of Homo sapiens: 34 reactions and 51 genes.

reaction | equation | compartment | EC | gene rule | PMID
Acetaldehyde:NAD+ oxidoreductase | acetaldehyde + H2O + NAD+ → acetate + 2 H+ + NADH | cytosol | 1.2.1.4, 1.2.1.5 | ALDH3B1 or ALDH3A1 or ALDH3B2 or ALDH1A3 | 11790142, 2060039, 2549038, 4387261, 8155713, 8328987
(S)-malate:NAD+ oxidoreductase (decarboxylating) | malate + NAD+ → CO2 + NADH + pyruvate | mitochondria | 1.1.1.38, 1.1.1.39 | ME2 or ME3 | 15989682, 16171388, 4407365, 4778267, 7757881, 8106447
Pyruvate:carbon-dioxide ligase (ADP-forming) | ATP + HCO3- + pyruvate → ADP + H+ + OAA + Pi | mitochondria | 6.4.1.1 | PC | 12437512, 7918683
GTP:oxaloacetate carboxy-lyase (adding GTP | GTP + OAA → CO2 + GDP + PEP | mitochondria | 4.1.1.32 | PCK2 | 11851336, 14505680, 728402, 8325643, 8645161
(S)-Lactate:NAD+ oxidoreductase | H+ + NADH + pyruvate ⇌ L-lactate + NAD+ | mitochondria | 1.1.1.27 | LDHB or LDHA or UEVLD or LDHC or LDHAL6A or LDHAL6B | 12042361, 17045662, 7449128, 9927705, 18253497
(S)-Malate:NADP+ oxidoreductase(oxaloacetate-decarboxylating) | malate + NADP+ → CO2 + NADPH + pyruvate | cytosol | 1.1.1.38, 1.1.1.40 | RWDD2A or ME1 | 15989682, 16171388, 1935931, 4407365, 4778267, 7757881, 8106447
(R)-Lactate:NAD+ oxidoreductase | D-lactate + NAD+ ⇌ H+ + NADH + pyruvate | cytosol | 1.1.2.4 | LDHD | -
(S)-Malate:NADP+ oxidoreductase(oxaloacetate-decarboxylating) | malate + NADP+ → CO2 + NADPH + pyruvate | mitochondria | 1.1.1.38, 1.1.1.40 | ME2 or ME3 | 15989682, 16171388, 1935931, 4407365, 4778267, 7757881, 8106447
Acetyl-CoA hydrolase | acetyl-CoA + H2O → acetate + CoA + H+ | cytosol | 3.1.2.1 | ACOT12 | 11322891, 12545200, 16951743, 34392, 6151837, 7696329
Acetyl-CoA hydrolase | acetyl-CoA + H2O → acetate + CoA + H+ | mitochondria | 3.1.2.1 | ACOT12 | 11322891, 12545200, 16951743, 34392, 6151837, 7696329
GTP:oxaloacetate carboxy-lyase (adding GTP | GTP + OAA → CO2 + GDP + PEP | cytosol | 4.1.1.32 | PCK1 | 11851336, 14505680, 728402, 8325643, 8645161
CTP:pyruvate 2-O-phosphotransferase | CDP + H+ + PEP → CTP + pyruvate | cytosol | 2.7.1.40 | PKM or PKLR | 1009117, 7154942
MAR08498 | acetone + H+ + NADPH + O2 → H2O + hydroxyacetone + NADP+ | cytosol | - | CYP2E1 | -
MAR08499 | H+ + hydroxyacetone + NADPH + O2 → 2 H2O + methylglyoxal + NADP+ | cytosol | - | CYP2E1 | -
(R)-S-Lactoylglutathione methylglyoxal-lyase (isomerizing) | GSH + methylglyoxal → (R)-S-lactoylglutathione | cytosol | 4.4.1.5 | GLO1 or GLOD4 | -
(R)-S-Lactoylglutathione hydrolase | (R)-S-lactoylglutathione + H2O → D-lactate + GSH + H+ | cytosol | 3.1.2.6 | HAGH or HAGHL | -
(R)-Lactate:ferricytochrome-c 2-oxidoreductase | D-lactate [cytosol] + 2 ferricytochrome C [mitochondria] → 2 ferrocytochrome C [mitochondria] + 2 H+ [cytosol] + pyruvate [cytosol] | several | 1.1.2.4 | LDHD or CYB5D1 | -
(R)-Lactaldehyde:NAD+ oxidoreductase (glutathione-formylating) | (R)-S-lactoylglutathione + H+ + NADH ⇌ D-lactaldehyde + GSH + NAD+ | cytosol | 1.1.1.1 | ADHFE1 or ADH6 or ADH1A or ADH7 or ADH1B or ADH5 or ADH4 or ADH1C | -
(R)-Lactaldehyde:NAD+ 2-oxidoreductase | D-lactaldehyde + H2O + NAD+ → D-lactate + 2 H+ + NADH | cytosol | 1.2.1.3 | ALDH3A2 or ALDH2 or ALDH1B1 or ALDH9A1 or ALDH7A1 | -
MAR08509 | D-lactaldehyde + H+ + NADPH → NADP+ + propane-1,2-diol | cytosol | 1.1.1.21, 1.1.1.2 | AKR7A2 or AKR1B1 or AKR1A1 | -
MAR08507 | NAD+ + propane-1,2-diol → D-lactaldehyde + H+ + NADH | cytosol | - | ADHFE1 or ADH6 or PTGR3 or ADH1A or ADH7 or ADH1B or ADH5 or ADH4 or ADH1C | -
MAR08508 | NAD+ + propane-1,2-diol → H+ + lactaldehyde + NADH | cytosol | - | ADHFE1 or ADH6 or PTGR3 or ADH1A or ADH7 or ADH1B or ADH5 or ADH4 or ADH1C | -
Propane-1,2-diol:NADP+ 1-oxidoreductase | H+ + lactaldehyde + NADPH → NADP+ + propane-1,2-diol | cytosol | 1.1.1.21 | AKR1B1 or AKR1B10 | -
MAR08503 | H2O + lactaldehyde + NAD+ → 2 H+ + L-lactate + NADH | cytosol | 1.2.1.4, 1.2.1.5 | ALDH3B1 or ALDH3A2 or ALDH3A1 or ALDH3B2 or ALDH9A1 or ALDH7A1 or ALDH1A3 | -
(S)-Lactate:ferricytochrome-c 2-oxidoreductase | 2 ferricytochrome C [mitochondria] + L-lactate [cytosol] → 2 ferrocytochrome C [mitochondria] + 2 H+ [cytosol] + pyruvate [cytosol] | several | 1.1.2.4 | LDHD or CYB5D1 | -
Lactaldehyde:NAD+ 1-oxidoreductase | H+ + methylglyoxal + NADH → lactaldehyde + NAD+ | cytosol | 1.1.1.21 | AKR1B1 or AKR1B10 | -
MAR08497 | H+ + methylglyoxal + NADPH → hydroxyacetone + NADP+ | cytosol | 1.1.1.21, 1.1.1.2 | AKR7A2 or AKR1B1 or AKR1A1 | -
MAR08500 | H+ + hydroxyacetone + NADPH → NADP+ + propane-1,2-diol | cytosol | 1.1.1.21, 1.1.1.2 | AKR7A2 or AKR1B1 or AKR1A1 | -
MAR08501 | H+ + methylglyoxal + NADPH → D-lactaldehyde + NADP+ | cytosol | 1.1.1.79, 1.1.1.81 | GRHPR | -
MAR08506 | H2O + lactaldehyde + NAD+ → 2 H+ + L-lactate + NADH | mitochondria | 1.2.1.3 | ALDH3A2 or ALDH2 or ALDH1B1 or ALDH9A1 or ALDH7A1 | -
(R)-S-Lactoylglutathione hydrolase | (R)-S-lactoylglutathione + H2O → D-lactate + GSH + H+ | mitochondria | 3.1.2.6 | HAGH or HAGHL | -
glycerone-phosphate phosphate-lyase (methylglyoxal-forming) | DHAP → methylglyoxal + Pi | cytosol | - | AUH | -
glycerone-phosphate phosphate-lyase (methylglyoxal-forming) | GAP → methylglyoxal + Pi | cytosol | 4.2.3.3 | - | -
Lactaldehyde Dehydrogenase, Mitochondrial | H2O + NAD+ + D-lactaldehyde → D-lactate + 2 H+ + NADH | mitochondria | 1.2.1.3 | ALDH18A1 or ALDH2 or ALDH5A1 or ALDH6A1 or ALDH1B1 or ALDH4A1 | 15987839, 2296157, 6487654

Genes: ALDH3B1, ALDH3A1, ALDH3B2, ALDH1A3, GLO1, GLOD4, AKR1B1, AKR1B10, HAGH, HAGHL, LDHD, CYB5D1, ME2, ME3, RWDD2A, ME1, ACOT12, PCK1, PCK2, PC, PKM, PKLR, AKR7A2, AKR1A1, CYP2E1, GRHPR, ADHFE1, ADH6, ADH1A, ADH7, ADH1B, ADH5, ADH4, ADH1C, ALDH3A2, ALDH9A1, ALDH7A1, ALDH2, ALDH1B1, PTGR3, AUH, LDHB, LDHA, UEVLD, LDHC, LDHAL6A, LDHAL6B, ALDH18A1, ALDH5A1, ALDH6A1, ALDH4A1

Subsystem: Pyruvate metabolism